One subsystem of Nostoc-punctiforme (paromita98/RECONSTRUCTION-OF-GENOME-SCALE-METABOLIC-MODEL), a genome-scale metabolic model of Nostoc punctiforme: 9 reactions and 5 genes.

reaction | equation | compartment | EC | gene rule | PMID
5,10-methylenetetrahydrofolate:NADP+ oxidoreductase | NADP + 5-10-Methylenetetrahydrofolate <=> NADPH + 5-10-Methenyltetrahydrofolate | cytosol | 1.5.1.5 | NC_010628_1_4753474_4754331 | -
5,10-Methenyltetrahydrofolate 5-hydrolase(decyclizing) | H2O + 5-10-Methenyltetrahydrofolate <=> H+ + 10-Formyltetrahydrofolate | cytosol | 3.5.4.9 | NC_010628_1_4753474_4754331 | -
10-Formyltetrahydrofolate amidohydrolase | H2O + 10-Formyltetrahydrofolate => H+ + Formate + Tetrahydrofolate | cytosol | 3.5.1.10 | NC_010628_1_656593_657420 | -
Formate:tetrahydrofolate ligase (ADP-forming) | ATP + Formate + Tetrahydrofolate => Phosphate + ADP + 10-Formyltetrahydrofolate | cytosol | 6.3.4.3 | - | -
5,10-Methylenetetrahydrofolate:glycine hydroxymethyltransferase | H2O + Glycine + 5-10-Methylenetetrahydrofolate <=> L-Serine + Tetrahydrofolate | cytosol | 2.1.2.1 | NC_010628_1_6385449_6386729 | -
5,10-methylenetetrahydromethanopterin:glycine hydroxymethyltransferase | L-Serine + H4MPT => H2O + Glycine + 5,10-Methylenetetrahydromethanopterin | cytosol | 2.1.2.1 | NC_010628_1_6385449_6386729 | -
5-methyltetrahydrofolate:ferredoxin oxidoreductase | 2 H+ + 5-10-Methylenetetrahydrofolate + 2 Reducedferredoxin => 5-Methyltetrahydrofolate + 2 Oxidizedferredoxin | cytosol | 1.5.7.1 | NC_010628_1_6278578_6277703 | -
5-Methyltetrahydrofolate:L-homocysteine S-methyltransferase | Homocysteine + 5-Methyltetrahydrofolate => L-Methionine + Tetrahydrofolate | cytosol | 2.1.1.13 | NC_010628_1_99053_102535 | -
5-methyltetrahydropteroyltri-L-glutamate:L-selenohomocysteine Se-methyltransferase | 5-Methyltetrahydropteroyltri-L-glutamate + Selenohomocysteine <=> Tetrahydropteroyltri-L-glutamate + Selenomethionine | cytosol | 2.1.1.13 | NC_010628_1_99053_102535 | -

Genes: NC_010628_1_656593_657420, NC_010628_1_6385449_6386729, NC_010628_1_99053_102535, NC_010628_1_4753474_4754331, NC_010628_1_6278578_6277703

Subsystem: folate transformations I